One subsystem of ModelinRefCondition_gam6p_c (bgoli/cbmpy-dev), a genome-scale metabolic model of an organism or community that the file does not name: 16 reactions.
The model file names no subsystems; reactions are grouped by the subsystem or pathway that their identifiers have in BiGG, VMH, KEGG or MetaCyc, so a group may be only a fragment of its pathway.

reaction | equation | compartment | EC | gene rule | PMID
ATP synthase (four protons for one ATP) (periplasm) | 3 ADP [cytosol] + 3 Phosphate [cytosol] + 14 H+ [periplasm] -> 3 ATP [cytosol] + 11 H+ [cytosol] + 3 H2O [cytosol] | several | 3.6.3.14 | - | -
NAD(P)H dehydrogenase (plastoquinone-8 & 3 protons) (tilacoide) | 4 H+ [cytosol] + NADPH [cytosol] + Plastoquinone [thylakoid lumen] -> NADP+ [cytosol] + 3 H+ [thylakoid lumen] + Plastoquinol [thylakoid lumen] | several | - | - | -
NAD transhydrogenase | NAD+ + NADPH -> NADH + NADP+ | cytosol | 1.6.1.1, 1.6.1.2, 1.6.1.3 | - | -
thioredoxin reductase (NADPH) | H+ + NADPH + Oxidized thioredoxin -> NADP+ + Reduced thioredoxin | cytosol | 1.6.4.5, 1.8.1.9 | - | -
NAD(P)H dehydrogenase (plastoquinone-8 & 3 protons) (tilacoide) | 4 H+ [cytosol] + NADH [cytosol] + Plastoquinone [thylakoid lumen] -> NAD+ [cytosol] + 3 H+ [thylakoid lumen] + Plastoquinol [thylakoid lumen] | several | - | - | -
Succinate dehyrdogenase | Ubiquinone-8 [cytosol] + FADH2 [extracellular space] <-> Ubiquinol-8 [cytosol] + FAD [cytosol] | several | - | - | -
ATP synthetase(u) | 3 ADP [cytosol] + 3 Phosphate [cytosol] + 14 H+ [thylakoid lumen] -> 3 ATP [cytosol] + 11 H+ [cytosol] + 3 H2O [cytosol] | several | - | - | -
NADH dehydrogenase 2 (plastoquinone-8) (tilacoide) | H+ [cytosol] + NADH [cytosol] + Plastoquinone [thylakoid lumen] -> NAD+ [cytosol] + Plastoquinol [thylakoid lumen] | several | - | - | -
NADH dehydrogenase (ubiquinone-8 ) | H+ + NADH + Ubiquinone-8 -> NAD+ + Ubiquinol-8 | cytosol | - | - | -
NAD(P)H dehydrogenase (plastoquinone-8 & 3 protons) (periplasm) | 4 H+ [cytosol] + NADPH [cytosol] + Plastoquinone [periplasm] -> NADP+ [cytosol] + 3 H+ [periplasm] + Plastoquinol [periplasm] | several | - | - | -
cytochrome b6/f complex periplasm | 2 H+ [cytosol] + Plastoquinol [periplasm] + 2 Ferricytochrome c6 [periplasm] -> 4 H+ [periplasm] + Plastoquinone [periplasm] + 2 Ferrocytochrome c6 [periplasm] | several | - | - | -
cytochrome c oxidase, synechocystis (2 protons) | 4 H+ [cytosol] + 2 Ferrocytochrome c6 [periplasm] + 0.5 O2 [periplasm] -> 2 H+ [periplasm] + 2 Ferricytochrome c6 [periplasm] + H2O [periplasm] | several | - | - | -
NAD(P)H dehydrogenase (plastoquinone-8 & 3 protons) (periplasm) | 4 H+ [cytosol] + NADH [cytosol] + Plastoquinone [periplasm] -> NAD+ [cytosol] + 3 H+ [periplasm] + Plastoquinol [periplasm] | several | - | - | -
cytochrome oxidase bd (plastocianine-8_ 2 protons) (periplasm) | Plastoquinol + 0.5 O2 -> Plastoquinone + H2O | periplasm | - | - | -
cytochrome b6/f complex periplasm | 2 H+ [cytosol] + 2 Plastocyanin(Cu2+) [periplasm] + Plastoquinol [periplasm] -> 4 H+ [periplasm] + 2 Plastocyanin(Cu+) [periplasm] + Plastoquinone [periplasm] | several | - | - | -
cytochrome c oxidase, synechocystis (2 protons periplasm) | 4 H+ [cytosol] + 2 Plastocyanin(Cu+) [periplasm] + 0.5 O2 [periplasm] -> 2 H+ [periplasm] + 2 Plastocyanin(Cu2+) [periplasm] + H2O [periplasm] | several | - | - | -

Subsystem: Oxidative Phosphorylation